Path2Models BMID000000141116: Butirosin and neomycin biosynthesis
Organism: Thermotoga neapolitana (strain ATCC 49049 / DSM 4359 / NS-E)
2 reactions and 2 genes.
The model assigns no subsystems; reactions are grouped by the KEGG pathway of their KEGG reaction, so a group may be only a fragment of its pathway. Arrows are two-way because the pipeline did not curate directions.

1. ATP:D-glucose 6-phosphotransferase (MNXR2720_i), EC 2.7.1.1, 2.7.1.2
   H(+) + beta-D-glucose 6-phosphate(2-) + ADP ⇌ ATP + D-glucopyranose  (intracellular)
   Genes: CTN_1024

2. FMNH2:NADP+ oxidoreductase (MNXR55424_i), EC 1.5.1.-, 1.5.1.29, 1.5.1.38, 1.5.1.39
   2 H(+) + flavin mononucleotide + NADPH ⇌ FMNH2 + NADP(+)  (intracellular)
   Genes: MetaCyc_GJFG_700_MONOMER

Genes: CTN_1024, MetaCyc_GJFG_700_MONOMER